YL31 (AGStecher/OMM12-Resource): benzoyl-CoA degradation I (aerobic)
Organism: Flavonifractor plautii
42 reactions and 6 genes.

reaction | equation | compartment | EC | gene rule | PMID
rxn00598_c0: Succinyl-CoA:acetyl-CoA C-acyltransferase | CoA + 3-Oxoadipyl-CoA → Acetyl-CoA + Succinyl-CoA | cytosol | 2.3.1.9, 2.3.1.16 | QQR04640_1 or QQR07186_1 or QQR07521_1 or QQR07581_1 | -
rxn01451_c0: (S)-3-Hydroxybutanoyl-CoA:NAD+ oxidoreductase | NAD + (S)-3-Hydroxybutyryl-CoA ⇌ H+ + NADH + Acetoacetyl-CoA | cytosol | 1.1.1.35 | QQR04802_1 | -
rxn02181_c0: 3-Hydroxypropionyl-CoA hydro-lyase | 3-Hydroxypropanoyl-CoA ⇌ H2O + Acrylyl-CoA | cytosol | 4.2.1.116 | QQR04801_1 | -
rxn02888_c0: 3-Hydroxyisopentyl-CoA hydro-lyase | 3-Hydroxyisovaleryl-CoA ⇌ H2O + H+ + Dimethylacryloyl-CoA | cytosol | 4.2.1.17 | QQR04801_1 | -
rxn02911_c0: (S)-3-Hydroxydodecanoyl-CoA hydro-lyase | (S)-3-Hydroxydodecanoyl-CoA ⇌ H2O + (2E)-Dodecenoyl-CoA | cytosol | 4.2.1.74 | QQR04801_1 | -
rxn02934_c0: (2S,3S)-3-Hydroxy-2-methylbutanoyl-CoA hydro-liase | 2-methyl-3-hydroxy-butyryl-CoA ⇌ H2O + Tiglyl-CoA | cytosol | 4.2.1.17 | QQR04801_1 | -
rxn13450_c0: Enoyl-CoA-hydratase-1 | H2O + H+ + Tiglyl-CoA ⇌ 3-Hydroxy-2-methyl-butyryl-CoA | cytosol | 4.2.1.17 | QQR04801_1 | -
rxn02949_c0: (S)-3-Hydroxyisobutyryl-CoA hydro-lyase | H2O + Methacrylyl-CoA ⇌ (S)-3-Hydroxyisobutyryl-CoA | cytosol | 4.2.1.17 | QQR04801_1 | -
rxn03239_c0: (S)-3-Hydroxyhexadecanoyl-CoA:NAD+ oxidoreductase | NAD + (S)-3-Hydroxyhexadecanoyl-CoA ⇌ H+ + NADH + 3-Oxopalmitoyl-CoA | cytosol | 1.1.1.35 | QQR04802_1 | -
rxn03240_c0: (S)-3-Hydroxyhexadecanoyl-CoA hydro-lyase | (S)-3-Hydroxyhexadecanoyl-CoA ⇌ H2O + (2E)-Hexadecenoyl-CoA | cytosol | 4.2.1.74 | QQR04801_1 | -
rxn03242_c0: (S)-3-Hydroxydodecanoyl-CoA:NAD+ oxidoreductase | NAD + (S)-3-Hydroxydodecanoyl-CoA ⇌ H+ + NADH + 3-Oxododecanoyl-CoA | cytosol | 1.1.1.35 | QQR04802_1 | -
rxn03244_c0: (S)-Hydroxydecanoyl-CoA:NAD+ oxidoreductase | NAD + (S)-Hydroxydecanoyl-CoA ⇌ H+ + NADH + 3-Oxodecanoyl-CoA | cytosol | 1.1.1.35 | QQR04802_1 | -
rxn03245_c0: (S)-Hydroxydecanoyl-CoA hydro-lyase | (S)-Hydroxydecanoyl-CoA ⇌ H2O + (2E)-Decenoyl-CoA | cytosol | 4.2.1.74 | QQR04801_1 | -
rxn03246_c0: (S)-Hydroxyoctanoyl-CoA:NAD+ oxidoreductase | NAD + (S)-Hydroxyoctanoyl-CoA ⇌ H+ + NADH + 3-Oxooctanoyl-CoA | cytosol | 1.1.1.35 | QQR04802_1 | -
rxn03247_c0: (S)-Hydroxyoctanoyl-CoA hydro-lyase | (S)-Hydroxyoctanoyl-CoA ⇌ H2O + (2E)-Octenoyl-CoA | cytosol | 4.2.1.74 | QQR04801_1 | -
rxn03249_c0: (S)-Hydroxyhexanoyl-CoA:NAD+ oxidoreductase | NAD + (S)-Hydroxyhexanoyl-CoA ⇌ H+ + NADH + 3-Oxohexanoyl-CoA | cytosol | 1.1.1.35 | QQR04802_1 | -
rxn03250_c0: (S)-Hydroxyhexanoyl-CoA hydro-lyase | (S)-Hydroxyhexanoyl-CoA ⇌ H2O + (2E)-Hexenoyl-CoA | cytosol | 4.2.1.74 | QQR04801_1 | -
rxn03287_c0: 3alpha,7alpha,24-trihydroxy-5beta-cholestanoyl-CoA:NAD+ oxidoreductase | NAD + 3alpha,7alpha,24-Trihydroxy-5beta-cholestanoyl-CoA ⇌ H+ + NADH + 3alpha,7alpha-Dihydroxy-5beta-24-oxocholestanoyl-CoA | cytosol | 1.1.1.35 | QQR04802_1 | -
rxn03289_c0: 3alpha,7alpha,12alpha,24-tetrahydroxy-5beta-cholestanoyl-CoA:NAD+ oxidoreductase | NAD + 3alpha,7alpha,12alpha,24-Tetrahydroxy-5beta-cholestanoyl-CoA ⇌ H+ + NADH + 3alpha,7alpha,12alpha-Trihydroxy-5beta-24-oxocholestanoyl-CoA | cytosol | 1.1.1.35 | QQR04802_1 | -
rxn15495_c0: 3alpha,7alpha,12alpha,24-tetrahydroxy-5beta-cholestanoyl-CoA:NAD+ oxidoreductase | NAD + (24R,25R)-3alpha,7alpha,12alpha,24-Tetrahydroxy-5beta-cholestan-26- oyl-CoA ⇌ H+ + NADH + 3alpha,7alpha,12alpha-Trihydroxy-5beta-24-oxocholestanoyl-CoA | cytosol | 1.1.1.35 | QQR04802_1 | -
rxn03860_c0: (3S)-3-Hydroxyacyl-CoA:NAD+ oxidoreductase | NAD + (Hydroxymethylphenyl)succinyl-CoA ⇌ H+ + NADH + Benzoylsuccinyl-CoA | cytosol | 1.1.1.35 | QQR04802_1 | -
rxn04274_c0: cis-2-Methyl-5-isopropylhexa-2,5-dienoyl-CoA hydro-lyase | H2O + cis-2-Methyl-5-isopropylhexa-2,5-dienoyl-CoA ⇌ 3-Hydroxy-2,6-dimethyl-5-methylene-heptanoyl-CoA | cytosol | 4.2.1.17 | QQR04801_1 | -
rxn04275_c0: trans-2-Methyl-5-isopropylhexa-2,5-dienoyl-CoA hydro-lyase | H2O + trans-2-Methyl-5-isopropylhexa-2,5-dienoyl-CoA ⇌ 3-Hydroxy-2,6-dimethyl-5-methylene-heptanoyl-CoA | cytosol | 4.2.1.17 | QQR04801_1 | -
rxn04750_c0: (S)-3-hydroxyacyl-CoA:NAD+ oxidoreductase | H+ + NADH + 3-Oxoadipyl-CoA → NAD + (3S)-3-Hydroxyadipyl-CoA | cytosol | 1.1.1.35 | QQR04802_1 | -
rxn04751_c0: (3S)-3-hydroxyacyl-CoA hydro-lyase | H2O + 5-Carboxy-2-pentenoyl-CoA ⇌ H+ + (3S)-3-Hydroxyadipyl-CoA | cytosol | 4.2.1.17 | QQR04801_1 | -
rxn06037_c0: (3S)-3-Hydroxyacyl-CoA:NAD+ oxidoreductase | NAD + (S)-3-Hydroxyacyl-CoA ⇌ H+ + NADH + 3-Oxoacyl-CoA | cytosol | 1.1.1.35 | QQR04802_1 | -
rxn06216_c0: (3S)-3-Hydroxyacyl-CoA hydro-lyase | (S)-3-Hydroxyacyl-CoA ⇌ H2O + trans-2-Enoyl-CoA | cytosol | 4.2.1.74 | QQR04801_1 | -
rxn06347_c0: (3R)-3-Hydroxyacyl-CoA hydro-lyase | (R)-3-Hydroxyacyl-CoA ⇌ H2O + cis-2,3-Dehydroacyl-CoA | cytosol | 4.2.1.17 | QQR04801_1 | -
rxn06777_c0: (S)-3-Hydroxytetradecanoyl-CoA:NAD+ oxidoreductase | H+ + NADH + 3-Oxotetradecanoyl-CoA → NAD + (S)-3-Hydroxytetradecanoyl-CoA | cytosol | 1.1.1.35 | QQR04802_1 | -
rxn03241_c0: (S)-3-Hydroxytetradecanoyl-CoA hydro-lyase | (S)-3-Hydroxytetradecanoyl-CoA ⇌ H2O + (2E)-Tetradecenoyl-CoA | cytosol | 4.2.1.74 | QQR04801_1 | -
rxn07679_c0: rxn07679 | 3-Hydroxy-OPC8-CoA ⇌ H2O + trans-2-Enoyl-OPC8-CoA | cytosol | 4.2.1.74 | QQR04801_1 | -
rxn07680_c0: rxn07680 | NAD + 3-Hydroxy-OPC8-CoA ⇌ H+ + NADH + 3-Oxo-OPC8-CoA | cytosol | 1.1.1.35 | QQR04802_1 | -
rxn07683_c0: rxn07683 | 3-Hydroxy-OPC6-CoA ⇌ H2O + trans-2-Enoyl-OPC6-CoA | cytosol | 4.2.1.74 | QQR04801_1 | -
rxn07684_c0: rxn07684 | NAD + 3-Hydroxy-OPC6-CoA ⇌ H+ + NADH + 3-Oxo-OPC6-CoA | cytosol | 1.1.1.35 | QQR04802_1 | -
rxn07687_c0: rxn07687 | 3-Hydroxy-OPC4-CoA ⇌ H2O + trans-2-Enoyl-OPC4-CoA | cytosol | 4.2.1.74 | QQR04801_1 | -
rxn07688_c0: rxn07688 | NAD + 3-Hydroxy-OPC4-CoA ⇌ H+ + NADH + 3-Oxo-OPC4-CoA | cytosol | 1.1.1.35 | QQR04802_1 | -
rxn07882_c0: 3-hydroxy-5-methylhex-4-enoyl-CoA hydro-lyase | H2O + (2E)-5-Methylhexa-2,4-dienoyl-CoA ⇌ 3-Hydroxy-5-methylhex-4-enoyl-CoA | cytosol | 4.2.1.17 | QQR04801_1 | -
rxn07883_c0: 3-hydroxy-5-methylhex-4-enoyl-CoA:NAD+ oxidoreductase | NAD + 3-Hydroxy-5-methylhex-4-enoyl-CoA ⇌ H+ + NADH + 5-Methyl-3-oxo-4-hexenoyl-CoA | cytosol | 1.1.1.35 | QQR04802_1 | -
rxn08413_c0: 3-hydroxyacyl-CoA dehydratase (3-hydroxyoctadecanoyl-CoA) | (S)-3-Hydroxyoctadecanoyl-CoA ⇌ H2O + (2E)-Octadecenoyl-CoA | cytosol | 4.2.1.17 | QQR04801_1 | -
rxn08700_c0: 3-hydroxyacyl-CoA dehydrogenase (3-oxooctadecanoyl-CoA) | NAD + (S)-3-Hydroxyoctadecanoyl-CoA → H+ + NADH + 3-Oxostearoyl-CoA | cytosol | 1.1.1.35 | QQR04802_1 | -
rxn11152_c0: Enoyl-CoA hydratase | H2O + H+ + Methacrylyl-CoA ⇌ 3-Hydroxyisobutyryl-CoA | cytosol | 4.2.1.17 | QQR04801_1 | -
rxn15510_c0: 3-Hydroxy-2-methylpropanoate:NAD+ oxidoreductase | NAD + (2R)-3-hydroxy-2-methylpropanoate ⇌ H+ + NADH + (2S)-2-methyl-3-oxopropanoate | cytosol | 1.1.1.35 | QQR04802_1 | -